# Cardiolipin Biosynthesis CL(22:5(7Z,10Z,13Z,16Z,19Z)/18:0/22:5(4Z,7Z,10Z,13Z,16Z)/18:4(6Z,9Z,12Z,15Z)) (SMP0239207)

Organism: Homo sapiens
Category: Metabolite Pathway / Metabolic

## Description
Cardiolipin (CL) is an important component of the inner mitochondrial membrane where it constitutes about 20% of the total lipid composition. It is essential for the optimal function of numerous enzymes that are involved in mitochondrial energy metabolism (Wikipedia). Cardiolipin biosynthesis occurs mainly in the mitochondria, but there also exists an alternative synthesis route for CDP-diacylglycerol that takes place in the endoplasmic reticulum. This second route may supplement this pathway. All membrane-localized enzymes are coloured dark green in the image. First, dihydroxyacetone phosphate (or glycerone phosphate) from glycolysis is used by the cytosolic enzyme glycerol-3-phosphate dehydrogenase [NAD(+)] to synthesize sn-glycerol 3-phosphate. Second, the mitochondrial outer membrane enzyme glycerol-3-phosphate acyltransferase esterifies an acyl-group to the sn-1 position of sn-glycerol 3-phosphate to form 1-acyl-sn-glycerol 3-phosphate (lysophosphatidic acid or LPA). Third, the enzyme 1-acyl-sn-glycerol-3-phosphate acyltransferase converts LPA into phosphatidic acid (PA or 1,2-diacyl-sn-glycerol 3-phosphate) by esterifying an acyl-group to the sn-2 position of the glycerol backbone. PA is then transferred to the inner mitochondrial membrane to continue cardiolipin synthesis. Fourth, magnesium-dependent phosphatidate cytidylyltransferase catalyzes the conversion of PA into CDP-diacylglycerol. Fifth, CDP-diacylglycerol--glycerol-3-phosphate 3-phosphatidyltransferase synthesizes phosphatidylglycerophosphate (PGP). Sixth, phosphatidylglycerophosphatase and protein-tyrosine phosphatase dephosphorylates PGP to form phosphatidylglycerol (PG). Last, cardiolipin synthase catalyzes the synthesis of cardiolipin by transferring a phosphatidyl group from a second CDP-diacylglycerol to PG. It requires a divalent metal cation cofactor.

## Reactions among these elements
1. Dihydroxyacetone phosphate + NADH => Glycerol 3-phosphate + NAD; catalysed by Glycerol-3-phosphate dehydrogenase [NAD(+)], cytoplasmic (GPD1)
2. Clupanodonoyl-CoA + Glycerol 3-phosphate => Coenzyme A + LysoPA(22:5(7Z,10Z,13Z,16Z,19Z)/0:0); catalysed by Glycerol-3-phosphate acyltransferase (GPAM)
3. LysoPA(22:5(7Z,10Z,13Z,16Z,19Z)/0:0) + Stearoyl-CoA => PA(22:5(7Z,10Z,13Z,16Z,19Z)/18:0) + Coenzyme A; catalysed by 1-Acyl-sn-glycerol-3-phosphate acyltransferase epsilon (AGPAT5)
4. Cytidine triphosphate + PA(22:5(7Z,10Z,13Z,16Z,19Z)/18:0) => Pyrophosphate + CDP-DG(22:5(7Z,10Z,13Z,16Z,19Z)/18:0); catalysed by Phosphatidate cytidylyltransferase 2 (CDS2)
5. CDP-DG(22:5(7Z,10Z,13Z,16Z,19Z)/18:0) + Glycerol 3-phosphate => PGP(22:5(7Z,10Z,13Z,16Z,19Z)/18:0) + Cytidine monophosphate; catalysed by CDP-diacylglycerol--glycerol-3-phosphate 3-phosphatidyltransferase, mitochondrial (PGS1)

## Proteins
Glycerol-3-phosphate dehydrogenase [NAD(+)], cytoplasmic (GPD1, P21695); 1-Acyl-sn-glycerol-3-phosphate acyltransferase epsilon (AGPAT5, Q9NUQ2); Phosphatidate cytidylyltransferase 2 (CDS2, O95674); CDP-diacylglycerol--glycerol-3-phosphate 3-phosphatidyltransferase, mitochondrial (PGS1, Q32NB8); Phosphatidylglycerophosphatase and protein-tyrosine phosphatase 1 (PTPMT1, Q8WUK0); Cardiolipin synthase (CRLS1, Q9UJA2); Glycerol-3-phosphate acyltransferase

## Genes in the diagram
GPAM

## Metabolites
CDP-DG(22:5(7Z,10Z,13Z,16Z,19Z)/18:0); Clupanodonoyl-CoA; Coenzyme A; Cytidine monophosphate; Cytidine triphosphate; Dihydroxyacetone phosphate; Glycerol 3-phosphate; Hydrogen Ion; LysoPA(22:5(7Z,10Z,13Z,16Z,19Z)/0:0); NAD; NADH; PA(22:5(7Z,10Z,13Z,16Z,19Z)/18:0); PG(16:0/16:0); PGP(22:5(7Z,10Z,13Z,16Z,19Z)/18:0); Phosphate; Pyrophosphate; Stearoyl-CoA; Water

## References
PMID 16678169, PMID 21173190, PMID 22409430, PMID 18238778, PMID 24549054, PMID 7772607, PMID 14702039, PMID 17974005